A KEGG organism pathway
Organism: Tardiphaga sp. vice154 (Prokaryotes > Bacteria > Alphaproteobacteria > Tardiphaga)
Derived from the reference map by orthology, which does not show that the pathway is active here.
Only part of this genome's gene assignments is listed here.

Reactions:
N4-Acetylaminobutanal => 4-Acetamidobutanoate. N4-Acetylaminobutanal + NAD+ + H2O <=> 4-Acetamidobutanoate + NADH + H+ (R05050, EC 1.2.1.3). Catalysed by aldehyde dehydrogenase (NAD+): FIU28_18135.
L-Ornithine <=> L-Glutamate 5-semialdehyde. L-Ornithine + 2-Oxoglutarate <=> L-Glutamate 5-semialdehyde + L-Glutamate (R00667, EC 2.6.1.13). Catalysed by ornithine--oxo-acid transaminase: hpnO (FIU28_10125).
L-Arginine => L-Ornithine. L-Arginine + H2O <=> L-Ornithine + Urea (R00551, EC 3.5.3.1). Catalysed by arginase: rocF (FIU28_06670).
4-Guanidinobutanamide => 4-Guanidinobutanoate. 4-Guanidinobutanamide + H2O <=> 4-Guanidinobutanoate + Ammonia (R03180, EC 3.5.1.4). Catalysed by amidase: FIU28_06740.
4-Aminobutyraldehyde => 4-Aminobutanoate. 4-Aminobutyraldehyde + NADP+ + H2O <=> 4-Aminobutanoate + NADPH + H+ (R01986, EC 1.2.1.3). Catalysed by aldehyde dehydrogenase (NAD+): FIU28_18135.
4-Aminobutyraldehyde => 4-Aminobutanoate. 4-Aminobutyraldehyde + NAD+ + H2O <=> 4-Aminobutanoate + NADH + H+ (R02549, EC 1.2.1.3). Catalysed by aldehyde dehydrogenase (NAD+): FIU28_18135.
N-Methylhydantoin <=> N-Carbamoylsarcosine. ATP + N-Methylhydantoin + 2 H2O <=> ADP + Orthophosphate + N-Carbamoylsarcosine (R03187, EC 3.5.2.14). Catalysed by N-methylhydantoinase A: FIU28_17325.
Peptide => L-Proline. Peptide + H2O <=> L-Proline + Peptide (R00135, EC 3.4.11.5). Catalysed by proline iminopeptidase: pip (FIU28_08740).

The pathway described above: Arginine and proline metabolism - Tardiphaga sp. vice154
KEGG pathway tarv00330
Class: Metabolism > Amino acid metabolism

Modules complete in this genome:
Polyamine biosynthesis, arginine => ornithine => putrescine (M00134)
